AGORA2 Prevotella maculosa DSM 19339 JCM 15638, a genome-scale metabolic model of Prevotella maculosa DSM 19339 JCM 15638: subsystems with one or two reactions
Reactions are grouped by the subsystem they have in other AGORA2 strains.

1. 4-Nitrophenyl phosphate phosphohydrolase, EC 3.1.3.1, 3.1.3.2, 3.1.3.41
   4-nitrophenyl phosphate(2-) + H2O => H+ + phosphate + 4-Hydroxynitrobenzene, p-Nitrophenol  (cytoplasm)
   Genes: H164_RS0102380 or H164_RS0108260
Subsystem: Aminobenzoate degradation

1. Alanyl Aminopeptidase (Cys-Gly), EC 3.4.11.1, 3.4.11.2, 3.4.11.23, 3.4.13.-, 3.4.13.18
   L-cysteinylglycine + H2O => L-cysteine + Glycine  (cytoplasm)
   Genes: H164_RS0101700 or H164_RS0102565 or H164_RS0106560 or H164_RS0100235
2. glutathione disulfide reductase, EC 1.8.1.7
   2 Reduced glutathione + NADP+ <=> Oxidized glutathione + H+ + NADPH  (cytoplasm)
Subsystem: Glutathione metabolism

1. 8-amino-7-oxononanoate synthase, EC 2.3.1.47
   L-alanine + H+ + Pimeloyl-CoA <=> 8-Amino-7-oxononanoate + CO2 + CoA  (cytoplasm)
   Genes: H164_RS0107740
Subsystem: Biotin metabolism

1. Aspartate 1-Decarboxylase, EC 4.1.1.11, 4.1.1.15
   L-aspartate + H+ => beta-alanine + CO2  (cytoplasm)
   Genes: H164_RS0105130
Subsystem: Beta-alanine metabolism

1. Coproporphyrinogen Oxidase (O2 Required), EC 1.3.3.3
   Coproporphyrinogen III + 2 H+ + O2 => 2 CO2 + 2 H2O + Protoporphyrinogen IX  (cytoplasm)
   Genes: H164_RS0102255
2. protoporphyrin hydrolase, EC 1.3.3.4
   3 O2 + 2 Protoporphyrinogen IX => 6 H2O + 2 Protoporphyrin  (cytoplasm)
   Genes: H164_RS0111475
Subsystem: Heme synthesis

1. diaminopimelate decarboxylase, EC 4.1.1.20
   meso-2,6-Diaminoheptanedioate + H+ => CO2 + L-lysine  (cytoplasm)
   Genes: H164_RS0105080
2. L-2-Amino-6-oxopimelate conversion to 2,3,4,5-Tetrahydrodipicolinate (spontaneous)
   L-2-Amino-6-oxopimelate => H2O + H+ + 2,3,4,5-Tetrahydrodipicolinate  (cytoplasm)
Subsystem: Lysine metabolism

1. Glucose-1-Phosphate Thymidylyltransferase, EC 2.7.7.24
   dTTP + D-Glucose 1-phosphate + H+ => dTDP-glucose(2-) + Diphosphate  (cytoplasm)
   Genes: H164_RS0102610
2. DTDPglucose 4, 6-Dehydratase, EC 4.2.1.46
   dTDP-glucose(2-) => dTDP-4-dehydro-6-deoxy-alpha-D-glucose(2-) + H2O  (cytoplasm)
   Genes: H164_RS0108960 or H164_RS0103775 or H164_RS0109175
Subsystem: Nucleotide sugar metabolism

1. B-galactosidase (Lactulose)
   H2O + Lactulose => D-Fructose + D-Galactose  (cytoplasm)
   Genes: 1122986.3.218_15.peg or 1122986.3.2837_15.peg
Subsystem: Heparan sulfate degradation

1. Glutamyl-tRNA synthetase, EC 6.1.1.17
   ATP + L-glutamate + tRNA (Glu) => AMP + L-Glutamyl-tRNA(Glu) + Diphosphate  (cytoplasm)
   Genes: H164_RS0110160
Subsystem: tRNA Charging

1. GTP Cyclohydrolase I, EC 3.5.4.16
   GTP + H2O => 7,8-dihydroneopterin 3-triphosphate(4-) + Formate + H+  (cytoplasm)
   Genes: H164_RS0100975
Subsystem: Tetrahydrobiopterin metabolism

1. Carboxylic Acid Dissociation, EC 4.2.1.1
   CO2 + H2O <=> H+ + Bicarbonate  (cytoplasm)
Subsystem: Miscellaneous

1. lacaldehyde reductase (S-propane-1,2-diol forming), EC 1.1.1.77
   H+ + (S)-lactaldehyde + NADH <=> (S)-propane-1,2-diol + NAD+  (cytoplasm)
2. Phosphoglycolate Phosphatase, EC 3.1.3.18
   2-phosphonatoglycolate(3-) + H2O => glycolate + phosphate  (cytoplasm)
   Genes: H164_RS0107710 or H164_RS0105755
Subsystem: Glyoxylate and dicarboxylate metabolism

1. Inorganic Diphosphatase, EC 3.6.1.1
   H2O + Diphosphate => H+ + 2 phosphate  (cytoplasm)
2. Inorganic Triphosphatase, EC 3.6.1.25
   H2O + triphosphate(5-) => H+ + phosphate + Diphosphate  (cytoplasm)
Subsystem: Oxidative phosphorylation

1. phosphoribosylanthranilate isomerase, EC 5.3.1.24
   N-(5-Phospho-D-ribosyl)anthranilate <=> 1-(2-Carboxyphenylamino)-1-deoxy-D-ribulose 5-phosphate  (cytoplasm)
   Genes: H164_RS0112090
Subsystem: Tryptophan metabolism

1. NADPH protein-disulfide oxidoreductase
   NADP+ + Protein dithiol <=> H+ + NADPH + Protein disulfide  (cytoplasm)
   Genes: H164_RS0109690
2. Peptide-methionine thioredoxin-disulfide S-oxidoreductase
   H2O + Peptide-L-methionine + Oxidized thioredoxin <=> Peptide-L-methionine (R)-S-oxide + Reduced thioredoxin  (cytoplasm)
   Genes: H164_RS0105370
Subsystem: Others

1. Superoxide Dismutase, EC 1.15.1.1
   2 H+ + 2 superoxide => Hydrogen peroxide + O2  (cytoplasm)
   Genes: H164_RS0108415
2. hydrogen peroxide reductase (thioredoxin), EC 1.11.1.7
   Hydrogen peroxide + Reduced thioredoxin => 2 H2O + Oxidized thioredoxin  (cytoplasm)
   Genes: H164_RS0100105 or H164_RS0100605
Subsystem: ROS detoxification

1. Thioredoxin reductase (EC 1.8.1.9)
   H+ + NADPH + Oxidized thioredoxin <=> NADP+ + Reduced thioredoxin  (cytoplasm)
   Genes: H164_RS0100260
Subsystem: Sulfur metabolism